Thiamine metabolism in Sulfurimonas denitrificans (strain ATCC 33889 / DSM 1251)
Subsystem of Path2Models BMID000000141216, a genome-scale metabolic model of Sulfurimonas denitrificans (strain ATCC 33889 / DSM 1251). It holds 8 reactions and 10 genes.
The model assigns no subsystems; reactions are grouped by the KEGG pathway of their KEGG reaction, so a group may be only a fragment of its pathway. Arrows are two-way because the pipeline did not curate directions.

reaction | equation | compartment | EC | gene rule | PMID
MNXR48815_i: L-cysteine:[ThiI] sulfurtransferase | L-cysteine zwitterion + [Enzyme]-cysteine <=> L-alanine zwitterion + [Enzyme]-S-sulfanylcysteine | intracellular | 2.8.1.7 | Suden_2008 | -
MNXR15334_i: R03472 | 4-amino-5-hydroxymethyl-2-methylpyrimidine <=> 5-amino-1-(5-phosphonato-D-ribosyl)imidazol-3-ium | intracellular | - | Suden_1486 | -
MNXR55960_i: 2-methyl-4-amino-5-hydroxymethylpyrimidine-diphosphate:4-methyl-5-(2-phosphoethyl)-thiazole 2-methyl-4-aminopyridine-5-methenyltransferase | H(+) + 2-Methyl-4-amino-5-hydroxymethylpyrimidine diphosphate + 4-methyl-5-(2-phosphonatooxyethyl)thiazole(2-) <=> diphosphate(3-) + thiamine(1+) monophosphate(2-) | intracellular | 2.5.1.3 | Suden_1173 or Suden_1238 or MetaCyc_GH9P_1217_MONOMER or MetaCyc_GH9P_1286_MONOMER | -
MNXR55959_i: ATP:thiamin-phosphate phosphotransferase | ATP + thiamine(1+) monophosphate(2-) <=> ADP + Thiamine diphosphate | intracellular | 2.7.4.16 | Suden_1031 or MetaCyc_GH9P_1072_MONOMER | -
MNXR55934_i: Thiamin diphosphate phosphohydrolase | H2O + Thiamine diphosphate <=> H(+) + thiamine(1+) monophosphate(2-) + phosphate | intracellular | 3.6.1.15 | Suden_1031 | -
MNXR1819_i: 1-Deoxy-D-xylulose-5-phosphate pyruvate-lyase (carboxylating) | H(+) + pyruvate + D-glyceraldehyde 3-phosphate <=> CO(2) + 1-deoxy-D-xylulose 5-phosphate(2-) | intracellular | 2.2.1.7 | Suden_0475 or MetaCyc_GH9P_496_MONOMER | -
MNXR2946_i: ATP:4-methyl-5-(2-hydroxyethyl)-thiazole 2-phosphotransferase | H(+) + ADP + 4-methyl-5-(2-phosphonatooxyethyl)thiazole(2-) <=> ATP + 5-(2-hydroxyethyl)-4-methylthiazole | intracellular | 2.7.1.50 | - | -
MNXR19154_i: 2-(2-carboxy-4-methylthiazol-5-yl)ethyl phosphate isomerase | 2-(2-carboxy-4-methylthiazol-5-yl)ethyl phosphate <=> (R,Z)- 2-(2-carboxy-4-methylthiazol-5(2H)-ylidene)ethyl phosphate | intracellular | 5.3.99.10 | - | -

Genes: Suden_1031, MetaCyc_GH9P_1072_MONOMER, Suden_2008, Suden_1486, Suden_1173, Suden_1238, MetaCyc_GH9P_1217_MONOMER, MetaCyc_GH9P_1286_MONOMER, Suden_0475, MetaCyc_GH9P_496_MONOMER